One subsystem of GCA_900447045.1 (dienerlab/2026_strain_course), a genome-scale metabolic model of an organism or community that the file does not name: 12 reactions and 4 genes.

reaction | equation | compartment | EC | gene rule | PMID
methionine aminotransferase | L-Tyrosine + 4-methylthio 2-oxobutyrate <=> L-Methionine + p-hydroxyphenylpyruvate | cytosol | 2.6.1.1, 2.6.1.57, 2.6.1.5, 2.6.1.27 | UAWH01000005_1_579 or UAWH01000014_1_424 or UAWH01000014_1_426 or UAWH01000014_1_594 | -
2-keto-4-methylthiobutyrate transamination | L-Glutamate + 4-methylthio 2-oxobutyrate <=> 2-Oxoglutarate + L-Methionine | cytosol | 2.6.1.1, 2.6.1.57, 2.6.1.27 | UAWH01000005_1_579 or UAWH01000014_1_424 or UAWH01000014_1_426 or UAWH01000014_1_594 | -
L-Aspartate:2-oxoglutarate aminotransferase | 2-Oxoglutarate + L-Aspartate <=> L-Glutamate + Oxaloacetate | cytosol | 2.6.1.1, 2.6.1.57, 2.6.1.27 | UAWH01000005_1_579 or UAWH01000014_1_424 or UAWH01000014_1_426 or UAWH01000014_1_594 | -
L-Tryptophan:2-oxoglutarate aminotransferase | 2-Oxoglutarate + L-Tryptophan <=> L-Glutamate + Indolepyruvate | cytosol | 2.6.1.1, 2.6.1.57, 2.6.1.27 | UAWH01000005_1_579 or UAWH01000014_1_424 or UAWH01000014_1_426 or UAWH01000014_1_594 | -
L-Phenylalanine:2-oxoglutarate aminotransferase | 2-Oxoglutarate + L-Phenylalanine <=> L-Glutamate + Phenylpyruvate | cytosol | 2.6.1.1, 2.6.1.57, 2.6.1.27 | UAWH01000005_1_579 or UAWH01000014_1_424 or UAWH01000014_1_426 or UAWH01000014_1_594 | -
L-Tyrosine:2-oxoglutarate aminotransferase | 2-Oxoglutarate + L-Tyrosine <=> L-Glutamate + p-hydroxyphenylpyruvate | cytosol | 2.6.1.1, 2.6.1.57, 2.6.1.27 | UAWH01000005_1_579 or UAWH01000014_1_424 or UAWH01000014_1_426 or UAWH01000014_1_594 | -
L-Cysteine:2-oxoglutarate aminotransferase | 2-Oxoglutarate + L-Cysteine <=> L-Glutamate + Mercaptopyruvate | cytosol | 2.6.1.1, 2.6.1.57, 2.6.1.27 | UAWH01000005_1_579 or UAWH01000014_1_424 or UAWH01000014_1_426 or UAWH01000014_1_594 | -
L-Cysteate:2-oxoglutarate aminotransferase | 2-Oxoglutarate + L-Cysteate <=> L-Glutamate + 3-Sulfopyruvate | cytosol | 2.6.1.1, 2.6.1.57, 2.6.1.27 | UAWH01000005_1_579 or UAWH01000014_1_424 or UAWH01000014_1_426 or UAWH01000014_1_594 | -
3-Sulfino-L-alanine:2-oxoglutarate aminotransferase | 2-Oxoglutarate + 3-Sulfinoalanine <=> L-Glutamate + 3-Sulfinopyruvate | cytosol | 2.6.1.1, 2.6.1.57, 2.6.1.27 | UAWH01000005_1_579 or UAWH01000014_1_424 or UAWH01000014_1_426 or UAWH01000014_1_594 | -
5-Hydroxy-L-tryptophan:2-oxoglutarate aminotransferase | 2-Oxoglutarate + 5-Hydroxy-L-tryptophan <=> L-Glutamate + 5-Hydroxyindolepyruvate | cytosol | 2.6.1.1, 2.6.1.57, 2.6.1.27 | UAWH01000005_1_579 or UAWH01000014_1_424 or UAWH01000014_1_426 or UAWH01000014_1_594 | -
L-erythro-4-Hydroxyglutamate:2-oxoglutarate aminotransferase | 2-Oxoglutarate + (2S,4R)-2-amino-4-hydroxypentanedioate <=> L-Glutamate + (2R)-2-hydroxy-4-oxopentanedioate | cytosol | 2.6.1.1, 2.6.1.57, 2.6.1.27 | UAWH01000005_1_579 or UAWH01000014_1_424 or UAWH01000014_1_426 or UAWH01000014_1_594 | -
L-arogenate:2-oxoglutarate aminotransferase | Oxaloacetate + Pretyrosine <=> L-Aspartate + Prephenate | cytosol | 2.6.1.1, 2.6.1.57, 2.6.1.27 | UAWH01000005_1_579 or UAWH01000014_1_424 or UAWH01000014_1_426 or UAWH01000014_1_594 | -

Genes: UAWH01000005_1_579, UAWH01000014_1_424, UAWH01000014_1_426, UAWH01000014_1_594

Subsystem: L-tyrosine biosynthesis I